Tyrosine metabolism in Edwardsiella tarda (strain EIB202)
Subsystem of Path2Models BMID000000140397, a genome-scale metabolic model of Edwardsiella tarda (strain EIB202). It holds 7 reactions and 8 genes.
The model assigns no subsystems; reactions are grouped by the KEGG pathway of their KEGG reaction, so a group may be only a fragment of its pathway. Arrows are two-way because the pipeline did not curate directions.

1. Succinate-semialdehyde:NADP+ oxidoreductase, EC 1.2.1.16, 1.2.1.79
   2 H(+) + succinate(2-) + NADPH <=> 4-oxobutanoate + H2O + NADP(+)  (intracellular)
   Genes: ETAE_0571

2. Succinate-semialdehyde:NAD+ oxidoreductase, EC 1.2.1.16, 1.2.1.24
   2 H(+) + NADH(2-) + succinate(2-) <=> 4-oxobutanoate + H2O + NAD(+)  (intracellular)
   Genes: ETAE_0571

3. 3,4-dihydroxyphenylethyleneglycol:NAD+ oxidoreductase, EC 1.1.1.1
   3,4-dihydroxyphenylethyleneglycol + NAD(+) <=> H(+) + NADH(2-) + 3,4-dihydroxymandelaldehyde  (intracellular)
   Genes: ETAE_0770 or ETAE_1508

4. 4-hydroxy-2-oxo-heptandioate succinate semialdehyde-lyase (pyruvate-forming), EC 4.1.2.-, 4.1.2.n4
   4-oxobutanoate + pyruvate <=> 4-hydroxy-2-ketopimelate  (intracellular)
   Genes: ETAE_1967

5. L-tyrosine:2-oxoglutarate aminotransferase, EC 2.6.1.1, 2.6.1.5, 2.6.1.57, 2.6.1.9
   2-oxoglutarate + L-tyrosine zwitterion <=> 3-(4-hydroxyphenyl)pyruvate + L-glutamate  (intracellular)
   Genes: ETAE_1238 or ETAE_0446 or ETAE_2277 or ETAE_3187

6. L-Tyrosine:oxygen oxidoreductase (deaminating), EC 1.4.3.2
   H(+) + H2O + dioxygen + L-tyrosine zwitterion <=> H(+) + NH4(+) + 3-(4-hydroxyphenyl)pyruvate + hydrogen peroxide  (intracellular)
   Genes: ETAE_0446 or ETAE_1238 or ETAE_2277 or ETAE_3187

7. L-tyrosine:pyruvate aminotransferase, EC 2.6.1.58
   pyruvate + L-tyrosine zwitterion <=> 3-(4-hydroxyphenyl)pyruvate + L-alanine zwitterion  (intracellular)
   Genes: ETAE_0446 or ETAE_1238 or ETAE_2277 or ETAE_3187

Genes: ETAE_0571, ETAE_0770, ETAE_1508, ETAE_1238, ETAE_0446, ETAE_2277, ETAE_3187, ETAE_1967